Amino sugar and nucleotide sugar metabolism in Streptococcus pneumoniae TIGR4
Subsystem of 170187.11 (emmamglass/PATHGENN), a genome-scale metabolic model of Streptococcus pneumoniae TIGR4. It holds 15 reactions and 25 genes.
The model file names no subsystems; reactions are grouped by the subsystem or pathway that their identifiers have in BiGG, VMH, KEGG or MetaCyc, so a group may be only a fragment of its pathway.
Identifiers like spn:SP_1330 are KEGG genes, often of other species, which seem to stand in for this genome's matching genes.

1. N-Acetyl-D-glucosamine 6-phosphate 2-epimerase (rxn01506_c), EC 5.1.3.9
   N-Acetyl-D-glucosamine 6-phosphate <=> N-Acetylmannosamine 6-phosphate  (cytosol)
   Genes: spn:SP_1330 or len:LEP3755_23670 or spn:SP_1685

2. chitobiose N-acetylglucosaminohydrolase (rxn15005_c), EC 3.2.1.52
   Chitobiose + H2O <=> 2 N-Acetyl-beta-D-glucosamine  (cytosol)
   Genes: spn:SP_0057 or rmr:Rmar_0925 or spn:SP_2141 or vig:BKP57_05100 or fbe:FF125_09250 or sor:SOR_1642

3. N-Acetyl-D-glucosamine-6-phosphate amidohydrolase (rxn01484_c), EC 3.5.1.25
   H2O + N-Acetyl-D-glucosamine 6-phosphate <=> Acetate + D-Glucosamine phosphate  (cytosol)
   Genes: spn:SP_2056

4. Phosphoglucosamine Mutase (rxn32450_c), EC 5.4.2.10
   D-Glucosamine phosphate <=> D-Glucosamine1-phosphate  (cytosol)
   Genes: spn:SP_1559

5. Glucosamine-1-Phosphate N-Acetyltransferase (rxn30020_c), EC 2.3.1.157
   Acetyl-CoA + D-Glucosamine1-phosphate => CoA + H+ + N-Acetyl-D-glucosamine1-phosphate  (cytosol)
   Genes: spn:SP_0988

6. Udp-N-Acetylglucosamine Diphosphorylase (rxn30068_c), EC 2.7.7.23
   N-Acetyl-D-glucosamine1-phosphate + UTP <=> PPi + UDP-N-acetylglucosamine  (cytosol)
   Genes: spn:SP_0988

7. Phosphoenolpyruvate:Udp-N-Acetyl-D-Glucosamine 1-Carboxyvinyl-Transferase (rxn00461_c), EC 2.5.1.7
   UDP-N-acetylglucosamine + Phosphoenolpyruvate => UDP-N-acetylglucosamine enolpyruvate + Phosphate  (cytosol)
   Genes: spn:SP_1966 or spn:SP_1081 or psim:KR76_13505

8. UDP-N-acetylmuramate:NADP+ oxidoreductase (rxn02285_c), EC 1.1.1.158, 1.3.1.98
   UDP-MurNAc + NADP <=> NADPH + H+ + UDP-N-acetylglucosamine enolpyruvate  (cytosol)
   Genes: spn:SP_1390

9. UDP-N-acetylmuramate:NADP+ oxidoreductase (rxn02284_c), EC 1.1.1.158, 1.3.1.98
   UDP-MurNAc + NAD <=> NADH + H+ + UDP-N-acetylglucosamine enolpyruvate  (cytosol)
   Genes: spn:SP_1390

10. Udp-N-Acetylglucosamine Hydro-Lyase (Inverting; Udp-2-Acetamido-2,6-Dideoxy-Beta-L-Arabino-Hexos-4-Ulose-Forming) (rxn16543_c), EC 4.2.1.115
   UDP-N-acetylglucosamine => UDP-2-acetamido-2,6-dideoxy-beta-L-arabino-4-hexulose + H2O  (cytosol)
   Genes: spn:SP_0358 or gah:GAH_01467

11. UDP-N-acetyl-D-glucosamine 2-epimerase (rxn00297_c), EC 5.1.3.14
   UDP-N-acetylglucosamine <=> UDP-N-acetyl-D-mannosamine  (cytosol)
   Genes: spn:SP_0357 or sfla:SPHFLASMR4Y_02426

12. D-Glucosamine-6-Phosphate Aminohydrolase (Ketol Isomerizing) (rxn15061_c), EC 3.5.99.6
   H2O + D-Glucosamine phosphate <=> NH3 + 6-O-phosphonato-beta-D-fructofuranose  (cytosol)
   Genes: spn:SP_1415

13. N-Acetylneuraminate pyruvate-lyase (N-acetyl-D-mannosamine-forming) (rxn15267_c), EC 4.1.3.3
   5-acetamido-3,5-dideoxy-D-glycero-beta-D-galacto-non-2-ulopyranosonate <=> N-Acetyl-D-mannosamine + Pyruvate  (cytosol)
   Genes: spn:SP_1329 or spn:SP_1676

14. acetyl-CoA:UDP-4-amino-4,6-dideoxy-N-acetyl-beta-L-altrosamine 4-N-acetyltransferase (rxn16683_c), EC 2.3.1.-, 2.3.1.202
   UDP-2-acetamido-4-amino-2,4,6-trideoxy-beta-L-altrose + Acetyl-CoA => UDP-2,4-bis(acetamido)-2,4,6-trideoxy-beta-L-altropyranose + CoA + H+  (cytosol)
   Genes: cll:CONCH_1276

15. rxn07474 (rxn07474_c), EC 2.6.1.87, 2.6.1.92
   UDP-L-Ara4O + L-Glutamate <=> UDP-L-Ara4N + 2-Oxoglutarate  (cytosol)
   Genes: ded:DHBDCA_p2675

Genes: spn:SP_1330, len:LEP3755_23670, spn:SP_1685, spn:SP_1559, spn:SP_0057, rmr:Rmar_0925, spn:SP_2141, vig:BKP57_05100, fbe:FF125_09250, sor:SOR_1642, spn:SP_1966, spn:SP_1081, psim:KR76_13505, spn:SP_1415, spn:SP_2056, spn:SP_1329, spn:SP_1676, cll:CONCH_1276, spn:SP_1390, spn:SP_0358, gah:GAH_01467, spn:SP_0357, sfla:SPHFLASMR4Y_02426, ded:DHBDCA_p2675, spn:SP_0988